O-Antigen nucleotide sugar biosynthesis - Idiomarina sp. PL1-037
KEGG pathway idp00541
Organism: Idiomarina sp. PL1-037 (Prokaryotes > Bacteria > other Gammaproteobacteria > Idiomarina)
Projected from a reference pathway through KEGG orthologs, so not all of it need apply to this organism.
Class: Metabolism > Glycan biosynthesis and metabolism

CMP-KDO biosynthesis, ribulose-5P => CMP-KDO (module M00063, complete in this genome):
1. D-Ribulose 5-phosphate <=> D-Arabinose 5-phosphate. D-Arabinose 5-phosphate <=> D-Ribulose 5-phosphate (R01530, EC 5.3.1.13). Catalysed by arabinose-5-phosphate isomerase: U0358_02115.
2. D-Arabinose 5-phosphate => 3-Deoxy-D-manno-octulosonate 8-phosphate. 3-Deoxy-D-manno-octulosonate 8-phosphate + Orthophosphate <=> Phosphoenolpyruvate + D-Arabinose 5-phosphate + H2O (R03254, EC 2.5.1.55). Catalysed by 2-dehydro-3-deoxyphosphooctonate aldolase (KDO 8-P synthase): kdsA (U0358_05330).
3. 3-Deoxy-D-manno-octulosonate 8-phosphate => 3-Deoxy-D-manno-octulosonate. 3-Deoxy-D-manno-octulosonate 8-phosphate + H2O <=> 3-Deoxy-D-manno-octulosonate + Orthophosphate (R03350, EC 3.1.3.45). Catalysed by 3-deoxy-D-manno-octulosonate 8-phosphate phosphatase (KDO 8-P phosphatase): kdsC (U0358_02110).
4. 3-Deoxy-D-manno-octulosonate => CMP-3-deoxy-D-manno-octulosonate. CTP + 3-Deoxy-D-manno-octulosonate <=> Diphosphate + CMP-3-deoxy-D-manno-octulosonate (R03351, EC 2.7.7.38). Catalysed by 3-deoxy-manno-octulosonate cytidylyltransferase (CMP-KDO synthetase): kdsB (U0358_07960).

UDP-QuiNAc biosynthesis, UDP-GlcNAc => UDP-QuiNAc (module M01009, complete in this genome):
1. UDP-N-acetyl-alpha-D-glucosamine => UDP-2-acetamido-4-dehydro-2,6-dideoxyglucose. UDP-N-acetyl-alpha-D-glucosamine <=> UDP-2-acetamido-4-dehydro-2,6-dideoxyglucose + H2O (R10266, EC 4.2.1.135). Catalysed by UDP-N-acetylglucosamine 4,6-dehydratase: U0358_03140.
2. UDP-2-acetamido-4-dehydro-2,6-dideoxyglucose => UDP-2-acetamido-2,6-dideoxy-alpha-D-glucose. UDP-2-acetamido-4-dehydro-2,6-dideoxyglucose + NADPH + H+ <=> UDP-2-acetamido-2,6-dideoxy-alpha-D-glucose + NADP+ (R12556, EC 1.1.1.426). Catalysed by UDP-N-acetyl-alpha-D-quinovosamine dehydrogenase: U0358_02830. Alternatively: UDP-2-acetamido-4-dehydro-2,6-dideoxyglucose + NADH + H+ <=> UDP-2-acetamido-2,6-dideoxy-alpha-D-glucose + NAD+ (R12760, EC 1.1.1.426). Catalysed by UDP-N-acetyl-alpha-D-quinovosamine dehydrogenase: U0358_02830.

CMP-Neu5Ac biosynthesis, bacteria, UDP-GlcNAc => CMP-Neu5Ac (module M00922, partly present):
1. UDP-N-acetyl-alpha-D-glucosamine => N-Acetyl-D-mannosamine. UDP-N-acetyl-alpha-D-glucosamine + H2O <=> N-Acetyl-D-mannosamine + UDP (R00414, EC 3.2.1.183). Catalysed by UDP-N-acetylglucosamine 2-epimerase (hydrolysing): neuC (U0358_02710).
2. N-Acetyl-D-mannosamine => N-Acetylneuraminate. N-Acetylneuraminate + Orthophosphate <=> N-Acetyl-D-mannosamine + Phosphoenolpyruvate + H2O (R01804, EC 2.5.1.56). Catalysed by N-acetylneuraminate synthase: neuB (U0358_02705).
3. N-Acetylneuraminate <=> CMP-N-acetylneuraminate. Reaction R01117. No gene is listed for this step.

Further reactions:
  UDP-glucose => UDP-glucuronate. UDP-glucose + H2O + 2 NAD+ <=> UDP-glucuronate + 2 NADH + 2 H+ (R00286, EC 1.1.1.22). Catalysed by UDPglucose 6-dehydrogenase: U0358_02845, U0358_02900.
  N-Acetyl-D-mannosamine 6-phosphate <=> N-Acetylneuraminate 9-phosphate. N-Acetylneuraminate 9-phosphate + Orthophosphate <=> N-Acetyl-D-mannosamine 6-phosphate + Phosphoenolpyruvate + H2O (R04435, EC 2.5.1.56). Catalysed by N-acetylneuraminate synthase: neuB.
  Sedoheptulose 7-phosphate <=> D-glycero-beta-D-manno-Heptose 7-phosphate (R05645, EC 5.3.1.28). Catalysed by D-sedoheptulose 7-phosphate isomerase: U0358_02220.
  Sedoheptulose 7-phosphate <=> D-glycero-alpha-D-manno-Heptose 7-phosphate (R09769, EC 5.3.1.28). Catalysed by D-sedoheptulose 7-phosphate isomerase: U0358_02220.
  D-Glucose 1-phosphate <=> UDP-glucose. UTP + D-Glucose 1-phosphate <=> Diphosphate + UDP-glucose (R00289, EC 2.7.7.9). Catalysed by UTP--glucose-1-phosphate uridylyltransferase: galU (U0358_04410).
  N-Acetyl-alpha-D-glucosamine 1-phosphate => UDP-N-acetyl-alpha-D-glucosamine. UTP + N-Acetyl-alpha-D-glucosamine 1-phosphate <=> Diphosphate + UDP-N-acetyl-alpha-D-glucosamine (R00416, EC 2.7.7.23). Catalysed by bifunctional UDP-N-acetylglucosamine pyrophosphorylase / glucosamine-1-phosphate N-acetyltransferase: glmU (U0358_00200).

Modules complete in this genome:
  CMP-KDO biosynthesis, ribulose-5P => CMP-KDO (M00063)
  UDP-QuiNAc biosynthesis, UDP-GlcNAc => UDP-QuiNAc (M01009)
